Reactions with no subsystem in Parabacteroides sp D25
Subsystem of AGORA2 Parabacteroides sp D25, a genome-scale metabolic model of Parabacteroides sp D25, version 2.01. It holds 4 reactions.

1. R-6-Hydroxywarfarin Glucuronate beta-glucuronidase  extracellular, periplasmatic (R_6OH_WARF_GLC_GLCAASEepp)
   R-6-Hydroxywarfarin Glucuronate + Water -> R-6-Hydroxywarfarin + D-glucuronate + 2 proton  (periplasm)

2. R-7-Hydroxy Warfarin Glucuronate beta-glucuronidase  extracellular, periplasmatic (R_7OH_WARF_GLC_GLCAASEepp)
   R-7-Hydroxy Warfarin Glucuronate + Water -> R-7-Hydroxywarfarin + D-glucuronate + 2 proton  (periplasm)

3. R-8-Hydroxywarfarin Glucuronate beta-glucuronidase  extracellular, periplasmatic (R_8OH_WARF_GLC_GLCAASEepp)
   R-8-Hydroxywarfarin Glucuronate + Water -> R-8-Hydroxywarfarin + D-glucuronate + 2 proton  (periplasm)

4. bio1
   0.0030965 10-Formyltetrahydrofolate + 0.0030965 2-Demethylmenaquinone 8 + 0.0030965 5-Methyltetrahydrofolate + 0.0030965 acyl carrier protein + 0.025011 Peptidoglycan polymer (n subunits) + 0.0030965 Adenosylcobalamin + 0.42793 L-alanine + 0.0030965 S-Adenosyl-L-methionine + 0.2467 L-arginine + 0.20083 L-asparagine + 0.20083 L-aspartate + 40.1102 ATP + 0.0030965 calcium(2+) + 0.0030965 Chloride + 0.010648 cardiolipin (tetraoctadecanoyl, n-C18:0) + 0.010648 cardiolipin (14-methyl-hexadecanoyl, anteiso-C17) + 0.010648 cardiolipin (15-methyl-hexadecanoyl, iso-C17) + 0.0030965 Coenzyme A + 0.0030965 Co2+ + 0.025011 core oligosaccharide lipid A + 0.084104 CTP + 0.0030965 Cu2+ + 0.076147 L-cysteine + 0.017592 dATP + 0.014451 dCTP + 0.014451 dGTP + DNA replication + 0.02504 dTDP-L-rhamnose + 0.017592 dTTP + 0.0030965 Flavin adenine dinucleotide oxidized + 0.0030965 Fe2+ + 0.0030965 Fe3+ + 0.21909 L-glutamine + 0.21909 L-glutamate + 0.50987 Glycine + 0.0030965 Reduced glutathione + 0.13541 GTP + 35.5403 Water + 0.079264 L-histidine + 0.2418 L-isoleucine + 0.0030965 potassium + 0.02504 KDO(2)-lipid IV(A) with laurate + 0.37539 L-leucine + 0.28544 L-lysine + 0.1278 L-methionine + 0.0030965 magnesium + 0.0030965 Mn2+ + 0.0030965 Menaquinone 8 + 0.0030965 Nicotinamide adenine dinucleotide + 0.0030965 Nicotinamide adenine dinucleotide phosphate + 0.010648 phosphatidylethanolamine (dioctadecanoyl, n-C18:0) + 0.010648 Phosphatidylethanolamine (14-methyl-hexadecanoyl, anteiso-C17) + 0.010648 Phosphatidylethanolamine (15-methyl-hexadecanoyl, iso-C17) + 0.010648 Phosphatidylglycerol (dioctadecanoyl, n-C18:0) + 0.010648 Phosphatidylglycerol (14-methyl-hexadecanoyl, anteiso-C17) + 0.010648 Phosphatidylglycerol (15-methyl-hexadecanoyl, iso-C17) + 0.15452 L-phenylalanine + 0.0030965 Protoheme + 0.18435 L-proline + Protein biosynthesis + 0.0030965 Putrescine + 0.0030965 Pyridoxal 5-phosphate + 0.0030965 Ubiquinone-8 + 0.0030965 Riboflavin + RNA transcription + 0.17946 L-serine + 0.0030965 Siroheme + 0.0030965 sulfate + 0.0030965 Spermidine + 0.0030965 5,6,7,8-Tetrahydrofolate + 0.0030965 Thiamine diphosphate + 0.21107 L-threonine + 0.047202 L-tryptophan + 0.12068 L-tyrosine + 0.025011 Undecaprenyl diphosphate + 0.090832 UTP + 0.35223 L-valine + 0.0030965 Zinc -> 0.025011 Peptidoglycan polymer (n-1 subunits) + 40 ADP + 0.0030965 apoprotein + Produced biomass + 0.0030965 Cobinamide + 0.0030965 5,6-Dimethylbenzimidazole + 40 proton + 39.9969 hydrogenphosphate + 0.4846 Diphosphate  (cytoplasm)